One subsystem of Path2Models BMID000000140470, a genome-scale metabolic model of Shewanella loihica (strain ATCC BAA-1088 / PV-4): 29 reactions and 74 genes.
The model assigns no subsystems; reactions are grouped by the KEGG pathway of their KEGG reaction, so a group may be only a fragment of its pathway. Arrows are two-way because the pipeline did not curate directions.

- ADP + phosphate + succinyl-CoA(5-) <=> CoA + succinate(2-) + ATP in the intracellular. Succinate:CoA ligase (ADP-forming) (EC 6.2.1.4, 6.2.1.5), encoded by Shew_1657 or Shew_1658.
- H(+) + succinate(2-) + FAD <=> H(+) + FADH2 + fumarate(2-) in the intracellular. Succinate:(acceptor) oxidoreductase (EC 1.3.5.1, 1.3.99.1), encoded by Shew_0332 or Shew_0333 or Shew_0334 or Shew_0335 or Shew_1651 or Shew_1652 or Shew_1653 or Shew_1654 or Shew_3112.
- H2O + fumarate(2-) <=> (S)-malate in the intracellular. (S)-malate hydro-lyase (fumarate-forming) (EC 4.2.1.2), encoded by Shew_0068 or Shew_1904 or MetaCyc_GHQJ_68_MONOMER.
- H(+) + NADH(2-) + oxaloacetate <=> NAD(+) + (S)-malate in the intracellular. (S)-malate:NAD+ oxidoreductase (EC 1.1.1.299, 1.1.1.37, 1.1.1.38), encoded by Shew_0867 or MetaCyc_GHQJ_889_MONOMER.
- succinyl-CoA(5-) + (S)-malate <=> (S)-malyl-CoA + succinate(2-) in the intracellular. succinyl-CoA:malate CoA-transferase (EC 2.8.3.-), encoded by Shew_1657 or Shew_1658.
- H(+) + NADH(2-) + acetoacetyl-CoA(4-) <=> (S)-3-hydroxybutanoyl-CoA(4-) + NAD(+) in the intracellular. (S)-3-Hydroxybutanoyl-CoA:NAD+ oxidoreductase (EC 1.1.1.157, 1.1.1.211, 1.1.1.35), encoded by Shew_0019 or Shew_2425 or Shew_2864.
- H2O + crotonoyl-CoA(4-) <=> (S)-3-hydroxybutanoyl-CoA(4-) in the intracellular. (S)-3-Hydroxybutanoyl-CoA hydro-lyase (EC 4.2.1.-, 4.2.1.116, 4.2.1.17, 4.2.1.55), encoded by Shew_0019 or Shew_2425 or MetaCyc_GHQJ_558_MONOMER or MetaCyc_GHQJ_1727_MONOMER or MetaCyc_GHQJ_2661_MONOMER.
- H(+) + NADH(2-) + (6R)-5,10-methylenetetrahydrofolate <=> 5-methyltetrahydrofolate(2-) + NAD(+) in the intracellular. 5-methyltetrahydrofolate:NAD+ oxidoreductase (EC 1.5.1.20), encoded by Shew_0522 or MetaCyc_GHQJ_540_MONOMER.
- H2O + cis-aconitate(3-) <=> isocitrate(3-) in the intracellular. isocitrate hydro-lyase (cis-aconitate-forming) (EC 4.2.1.3), encoded by Shew_1822 or Shew_3424.
- CO(2) + 2-oxoglutarate + NADPH <=> NADP(+) + isocitrate(3-) in the intracellular. Isocitrate:NADP+ oxidoreductase (decarboxylating) (EC 1.1.1.42), encoded by Shew_1563 or Shew_2760.
- H(+) + malonyl-CoA(5-) + NADPH <=> CoA + 3-oxopropanoate + NADP(+) in the intracellular. 3-oxopropanoate:NADP+ oxidoreductase (CoA-malonylating) (EC 1.2.1.-, 1.2.1.18, 1.2.1.75), encoded by Shew_0965 or Shew_1668.
- H(+) + NADPH + acryloyl-CoA(4-) <=> NADP(+) + propionyl-CoA(4-) in the intracellular. propanoyl-CoA:NADP+ 2-oxidoreductase (EC 1.3.1.-, 1.3.1.84), encoded by Shew_0073.
- (6R)-5,10-methylenetetrahydrofolate + NADP(+) <=> (6R)-5,10-methenyltetrahydrofolate + NADPH in the intracellular. 5,10-methylenetetrahydrofolate:NADP+ oxidoreductase (EC 1.5.1.5), encoded by Shew_2510 or MetaCyc_GHQJ_2599_MONOMER.
- H2O + (6R)-5,10-methenyltetrahydrofolate <=> H(+) + 10-formyltetrahydrofolate(2-) in the intracellular. 5,10-Methenyltetrahydrofolate 5-hydrolase (decyclizing) (EC 3.5.4.9, 6.3.4.3), encoded by Shew_2510 or MetaCyc_GHQJ_461_MONOMER or MetaCyc_GHQJ_2599_MONOMER.
- ATP + formate + (6S)-5,6,7,8-tetrahydrofolate <=> 10-formyltetrahydrofolate(2-) + ADP + phosphate in the intracellular. Formate:tetrahydrofolate ligase (ADP-forming) (EC 3.5.4.9, 6.3.4.3), encoded by Shew_0443 or Shew_1512 or Shew_3412 or MetaCyc_GHQJ_461_MONOMER.
- formate + NADP(+) <=> CO(2) + NADPH in the intracellular. formate:NADP+ oxidoreductase (EC 1.2.1.2, 1.2.1.43), encoded by Shew_0059 or Shew_0060 or Shew_0061 or Shew_0063 or Shew_0064 or Shew_0065 or Shew_0809 or MetaCyc_GHQJ_53_MONOMER or MetaCyc_GHQJ_831_MONOMER.
- H(+) + oxaloacetate + phosphate <=> CO(2) + H2O + phosphoenolpyruvate in the intracellular. phosphate:oxaloacetate carboxy-lyase (adding phosphate;phosphoenolpyruvate-forming) (EC 4.1.1.31), encoded by Shew_0200 or Shew_3623.
- H(+) + CO(2) + reduced ferredoxin + acetyl-CoA(4-) <=> CoA + oxidized ferredoxin + pyruvate in the intracellular. pyruvate:ferredoxin 2-oxidoreductase (CoA-acetylating) (EC 1.2.7.-, 1.2.7.1), encoded by Shew_2390 or Shew_3429 or Shew_3430 or Shew_3431.
- 2 H(+) + CO(2) + 2 reduced ferredoxin + succinyl-CoA(5-) <=> CoA + 2 oxidized ferredoxin + 2-oxoglutarate in the intracellular. 2-oxoglutarate:ferredoxin oxidoreductase (decarboxylating) (EC 1.2.7.3), encoded by Shew_1655 or Shew_1656 or Shew_3429.
- H2O + pyruvate + ATP <=> 2 H(+) + AMP + phosphoenolpyruvate + phosphate in the intracellular. ATP:pyruvate,water phosphotransferase (EC 2.7.9.2), encoded by Shew_1549 or Shew_2050 or MetaCyc_GHQJ_1605_MONOMER.
- pyruvate + ATP + bicarbonate <=> H(+) + oxaloacetate + ADP + phosphate in the intracellular. Pyruvate:carbon-dioxide ligase (ADP-forming) (EC 6.4.1.1), encoded by Shew_1219 or Shew_1220 or Shew_1221 or MetaCyc_GHQJ_2959_MONOMER.
- CoA + citrate + ATP <=> acetyl-CoA(4-) + oxaloacetate + ADP + phosphate in the intracellular. acetyl-CoA:oxaloacetate C-acetyltransferase [(pro-S)-carboxymethyl-forming, ADP-phosphorylating] (EC 2.3.3.8, 4.1.3.6), encoded by Shew_1650.
- diphosphate(3-) + AMP + acetyl-CoA(4-) <=> CoA + acetate + ATP in the intracellular. Acetate:CoA ligase (AMP-forming) (EC 6.2.1.1), encoded by Shew_1533 or MetaCyc_GHQJ_1589_MONOMER.
- acetyl phosphate(2-) + ADP <=> acetate + ATP in the intracellular. ATP:acetate phosphotransferase (EC 2.7.2.1, 2.7.2.15), encoded by Shew_2393 or MetaCyc_GHQJ_2478_MONOMER.
- CoA + acetoacetyl-CoA(4-) <=> 2 acetyl-CoA(4-) in the intracellular. Acetyl-CoA:acetyl-CoA C-acetyltransferase (EC 2.3.1.16, 2.3.1.9), encoded by Shew_1667 or Shew_2858.
- CoA + acetyl phosphate(2-) <=> acetyl-CoA(4-) + phosphate in the intracellular. acetyl-CoA:phosphate acetyltransferase (EC 2.3.1.8), encoded by Shew_2394 or MetaCyc_GHQJ_2479_MONOMER.
- H(+) + malonyl-CoA(5-) + ADP + phosphate <=> acetyl-CoA(4-) + ATP + bicarbonate in the intracellular. Acetyl-CoA:carbon-dioxide ligase (ADP-forming) (EC 6.4.1.2), encoded by Shew_3364 or Shew_3365.
- H2O + cis-aconitate(3-) <=> citrate in the intracellular. citrate hydro-lyase (cis-aconitate-forming) (EC 4.2.1.3, 4.2.1.4), encoded by Shew_1822 or Shew_3424 or MetaCyc_GHQJ_1882_MONOMER or MetaCyc_GHQJ_3531_MONOMER.
- H2O + acryloyl-CoA(4-) <=> 3-hydroxypropanoyl-CoA(4-) in the intracellular. 3-Hydroxypropionyl-CoA hydro-lyase (EC 4.2.1.116, 4.2.1.17), encoded by Shew_0019 or Shew_2425.

Subsystem: Carbon fixation pathways in prokaryotes